A KEGG organism pathway
Organism: Halomicrobium mukohataei JP60 (Prokaryotes > Archaea > Methanobacteriota > Halomicrobium)
Projected from a reference pathway through KEGG orthologs, so not all of it need apply to this organism.

[Genes]
  mvk (E5139_00305): mevalonate kinase [K00869; EC 2.7.1.36]
  E5139_10665: NADP-dependent isocitrate dehydrogenase [K00031; EC 1.1.1.42]
  E5139_15855: superoxide dismutase [K04564; EC 1.15.1.1]
  E5139_16060: superoxide dismutase [K04564; EC 1.15.1.1]

The pathway described above: Peroxisome - Halomicrobium mukohataei JP60
KEGG pathway halz04146
Class: Cellular Processes > Transport and catabolism
